One subsystem of Brevundimonas-naejangsanensis (paromita98/RECONSTRUCTION-OF-GENOME-SCALE-METABOLIC-MODEL), a genome-scale metabolic model of Brevundimonas naejangsanensis: 7 reactions and 3 genes.

1. Ferulate:CoA ligase (AMP-forming), EC 6.2.1.34
   ATP + CoA + Ferulate → PPi + H+ + AMP + Feruloyl-CoA  (cytosol)
   Genes: NZ_CP032707_1_187914_189416

2. coniferyl alcohol:NADP+ oxidoreductase, EC 1.1.1.195, 1.1.1.194
   NADP + Coniferol ⇌ H+ + NADPH + Ferulaldehyde  (cytosol)
   Genes: NZ_CP032707_1_615035_616051

3. cinnamyl-alcohol:NADP+ oxidoreductase, EC 1.1.1.195
   H+ + NADPH + Cinnamaldehyde ⇌ NADP + Styrylcarbinol  (cytosol)
   Genes: NZ_CP032707_1_614996_615745

4. Sinapyl alcohol:NADP+ oxidoreductase, EC 1.1.1.195
   H+ + NADPH + Sinapaldehyde ⇌ NADP + Sinapyl alcohol  (cytosol)
   Genes: NZ_CP032707_1_614996_615745

5. 4-Coumaryl alcohol:NADP+ oxidoreductase, EC 1.1.1.195
   H+ + NADPH + p-Coumaraldehyde ⇌ NADP + p-Coumaryl alcohol  (cytosol)
   Genes: NZ_CP032707_1_614996_615745

6. cinnamyl-alcohol:NADP+ oxidoreductase, EC 1.1.1.195
   H+ + NADPH + 5-Hydroxyconiferaldehyde ⇌ NADP + 5-Hydroxyconiferyl alcohol  (cytosol)
   Genes: NZ_CP032707_1_614996_615745

7. cinnamyl-alcohol:NADP+ oxidoreductase, EC 1.1.1.195
   H+ + NADPH + Caffeyl aldehyde ⇌ NADP + Caffeyl alcohol  (cytosol)
   Genes: NZ_CP032707_1_614996_615745

Genes: NZ_CP032707_1_187914_189416, NZ_CP032707_1_615035_616051, NZ_CP032707_1_614996_615745

Subsystem: phenylpropanoid biosynthesis